Organism: Saccharomyces cerevisiae S288C
Source: YMDB

Proteins
Probable 1-acyl-sn-glycerol-3-phosphate acyltransferase (SLC1, YDL052C, P33333); Glycerol-3-phosphate O-acyltransferase 1 (GPT1, YBL011W, P32784); Glycerol-3-phosphate O-acyltransferase 2 (GPT2, YKR067W, P36148); Lysophospholipid acyltransferase (ALE1, YOR175C, Q08548); CDP-diacylglycerol--glycerol-3-phosphate 3-phosphatidyltransferase (PGS1, YCL004W, P25578); Phosphatidate cytidylyltransferase (CDS1, YBR029C, P38221); Cardiolipin synthase (CRD1, YDL142C, Q07560); Lipase 5 (TGL5, YOR081C, Q12043); Lipase 4 (TGL4, YKR089C, P36165); Phosphatidylglycerophosphatase GEP4, mitochondrial (GEP4, YHR100C, P38812); Taz1p (N1NWI7); Cld1p (N1P9W4); Mitochondrial distribution and morphology protein 35 (MDM35, YKL053C-A, O60200); Mitochondrial distribution and morphology protein 10 (MDM10, YAL010C, P18409); Maintenance of mitochondrial morphology protein 1 (MMM1, YLL006W, P41800); Mitochondrial distribution and morphology protein 34 (MDM34, YGL219C, P53083); Phosphatidate cytidylyltransferase, mitochondrial (TAM41, YGR046W, P53230); Protein UPS1, mitochondrial (UPS1, YLR193C, Q05776); Lysophosphatidic acid:oleoyl-CoA acyltransferase 1 (LOA1, YPR139C, Q06508); Mitochondrial distribution and morphology protein 12 (MDM12, YOL009C, Q92328)

Metabolites
Coenzyme A; Glycerol 3-phosphate; Pyrophosphate; LPA(16:0/0:0); Cytidine triphosphate; Palmityl-CoA; Dihydroxyacetone phosphate; Cytidine monophosphate; NADPH; NADP; hexadec-2-enoyl-CoA; palmitoyl-CoA; hydron; water; phosphate; PA(16:0/16:1(9Z)); CL(14:0/15:0/15:0/24:1(11Z)); 1-MLCL(0:0/14:0/15:0/15:0); 2-MLCL(14:0/15:0/15:0/0:0); CDP-DG(14:0/15:0); CDP-DG(15:0/24:1(11Z)); PA(14:0/15:0); PGP(14:0/15:0); PG(14:0/15:0); Glycerone phosphate

Reactions of these enzymes among the pathway's metabolites
1. PA(14:0/15:0) + Hydrogen Ion + Cytidine triphosphate => Pyrophosphate + CDP-DG(14:0/15:0); enzyme: Phosphatidate cytidylyltransferase (CDS1), Phosphatidate cytidylyltransferase, mitochondrial (TAM41)
2. CDP-DG(14:0/15:0) + Glycerol 3-phosphate => PGP(14:0/15:0) + Hydrogen Ion + Cytidine monophosphate; enzyme: CDP-diacylglycerol--glycerol-3-phosphate 3-phosphatidyltransferase (PGS1)
3. PGP(14:0/15:0) + Water => Phosphate + PG(14:0/15:0); enzyme: Phosphatidylglycerophosphatase GEP4, mitochondrial (GEP4)
4. PG(14:0/15:0) + CDP-DG(15:0/24:1(11Z)) => Cytidine monophosphate + Hydrogen Ion + CL(14:0/15:0/15:0/24:1(11Z)); enzyme: Cardiolipin synthase (CRD1)
5. CL(14:0/15:0/15:0/24:1(11Z)) => 1-MLCL(0:0/14:0/15:0/15:0); enzyme: Cld1p (N1P9W4)
6. 2-MLCL(14:0/15:0/15:0/0:0) => CL(14:0/15:0/15:0/24:1(11Z)); enzyme: Taz1p (N1NWI7)

Pathway: Cardiolipin Biosynthesis CL(14:0/15:0/15:0/24:1(11Z)) (PW008686)